Cardiolipin Biosynthesis CL(18:0/22:6(4Z,7Z,10Z,13Z,16Z,19Z)/16:0/18:1(9Z)) (SMP0651522)

Organism: Rattus norvegicus
Category: Metabolite Pathway / Metabolic
Propagated by homology from SMP0213642

Summary
Cardiolipin (CL) is an important component of the inner mitochondrial membrane where it constitutes about 20% of the total lipid composition. It is essential for the optimal function of numerous enzymes that are involved in mitochondrial energy metabolism (Wikipedia). Cardiolipin biosynthesis occurs mainly in the mitochondria, but there also exists an alternative synthesis route for CDP-diacylglycerol that takes place in the endoplasmic reticulum. This second route may supplement this pathway. All membrane-localized enzymes are coloured dark green in the image. First, dihydroxyacetone phosphate (or glycerone phosphate) from glycolysis is used by the cytosolic enzyme glycerol-3-phosphate dehydrogenase [NAD(+)] to synthesize sn-glycerol 3-phosphate. Second, the mitochondrial outer membrane enzyme glycerol-3-phosphate acyltransferase esterifies an acyl-group to the sn-1 position of sn-glycerol 3-phosphate to form 1-acyl-sn-glycerol 3-phosphate (lysophosphatidic acid or LPA). Third, the enzyme 1-acyl-sn-glycerol-3-phosphate acyltransferase converts LPA into phosphatidic acid (PA or 1,2-diacyl-sn-glycerol 3-phosphate) by esterifying an acyl-group to the sn-2 position of the glycerol backbone. PA is then transferred to the inner mitochondrial membrane to continue cardiolipin synthesis. Fourth, magnesium-dependent phosphatidate cytidylyltransferase catalyzes the conversion of PA into CDP-diacylglycerol. Fifth, CDP-diacylglycerol--glycerol-3-phosphate 3-phosphatidyltransferase synthesizes phosphatidylglycerophosphate (PGP). Sixth, phosphatidylglycerophosphatase and protein-tyrosine phosphatase dephosphorylates PGP to form phosphatidylglycerol (PG). Last, cardiolipin synthase catalyzes the synthesis of cardiolipin by transferring a phosphatidyl group from a second CDP-diacylglycerol to PG. It requires a divalent metal cation cofactor.

References
PMID 15057822, PMID 22673903, PMID 15489334, PMID 15632090